One subsystem of Corynebacterium_glutamicum_ATCC_13032_SEED_model (yw595/SEED), a genome-scale metabolic model of Corynebacterium glutamicum ATCC 13032: 9 reactions and 8 genes.

reaction | equation | compartment | EC | gene rule | PMID
Chorismate pyruvate-lyase (amino-accepting) | L-Glutamine + Chorismate => Pyruvate + L-Glutamate + H+ + Anthranilate | cytosol | 4.1.3.27 | peg.2927 and peg.2928 | -
N-(5-Phospho-D-ribosyl)anthranilate:pyrophosphate | Anthranilate + PRPP => PPi + N-5-phosphoribosyl-anthranilate | cytosol | 2.4.2.18 | peg.2929 | -
N-(5-Phospho-beta-D-ribosyl)anthranilate ketol-isomerase | N-5-phosphoribosyl-anthranilate <=> 1-(2-carboxyphenylamino)-1-deoxyribulose 5-phosphate | cytosol | 5.3.1.24 | peg.2930 | -
1-(2-Carboxyphenylamino)-1-deoxy-D-ribulose-5-phosphate | H+ + 1-(2-carboxyphenylamino)-1-deoxyribulose 5-phosphate => H2O + CO2 + Indoleglycerol phosphate | cytosol | 4.1.1.48 | (peg.1749) or (peg.2930) | -
L-Serine hydro-lyase (adding indoleglycerol-phosphate) | L-Serine + Indoleglycerol phosphate <=> H2O + L-Tryptophan + Glyceraldehyde3-phosphate | cytosol | 4.2.1.20 | peg.2931 and peg.2932 | -
L-Serine hydro-lyase (adding indoleglycerol-phosphate) | L-Serine + indol <=> H2O + L-Tryptophan | cytosol | 4.2.1.122, 4.2.1.20 | peg.2931 and peg.2932 | -
(1S,2R)-1-C-(indol-3-yl)glycerol 3-phosphate | Indoleglycerol phosphate <=> Glyceraldehyde3-phosphate + indol | cytosol | 4.2.1.20 | peg.2931 and peg.2932 | -
N-(5'-Phospho-D-ribosylformimino)-5-amino-1- | phosphoribosylformiminoaicar-phosphate <=> phosphoribulosylformimino-AICAR-phosphate | cytosol | 5.3.1.16 | peg.1754 | -
Chorismate pyruvate-lyase (amino-accepting) | NH3 + Chorismate => H2O + Pyruvate + H+ + Anthranilate | cytosol | 4.1.3.27 | peg.2927 and peg.2928 | -

Subsystem: Tryptophan synthesis